KBase model GCF_000550785.1: Folate biosynthesis
Organism: Corynebacterium casei LMG S-19264
13 reactions and 10 genes.
The model file names no subsystems; reactions are grouped by the subsystem or pathway that their identifiers have in BiGG, VMH, KEGG or MetaCyc, so a group may be only a fragment of its pathway.

- L-Glutamine + Chorismate <-> L-Glutamate + ADC in the cytosol. chorismate:L-glutamine aminotransferase (EC 2.6.1.85), encoded by pabB [CCASEI_RS13145] or CCASEI_RS13950 or pabB [CCASEI_RS13145].
- ATP + L-Glutamate + Dihydropteroate -> ADP + Phosphate + H+ + Dihydrofolate in the cytosol. 7,8-dihydropteroate:L-glutamate ligase (ADP-forming) (EC 6.3.2.12, 6.3.2.17), encoded by folC [CCASEI_RS10960].
- ATP + L-Glutamate + Tetrahydrofolate -> ADP + Phosphate + H+ + THF-L-glutamate in the cytosol. Tetrahydrofolate:L-glutamate gamma-ligase (ADP-forming) (EC 6.3.2.17), encoded by folC [CCASEI_RS10960].
- ADC -> Pyruvate + H+ + ABEE in the cytosol. 4-amino-4-deoxychorismate pyruvate-lyase (EC 4.1.3.38), encoded by CCASEI_RS12190 and CCASEI_RS13140.
- ABEE + 2-Amino-4-hydroxy-6-hydroxymethyl-7-8-dihydropteridinediphosphate -> PPi + H+ + Dihydropteroate in the cytosol. 2-amino-4-hydroxy-6-hydroxymethyl-7,8-dihydropteridine-diphosphate:4-aminobenzoate 2-amino-4-hydroxydihydropteridine-6-methenyltransferase (EC 2.5.1.15), encoded by folP [CCASEI_RS12580].
- ABEE + 6-hydroxymethyl dihydropterin <-> H2O + Dihydropteroate in the cytosol. 2-amino-4-hydroxy-6-hydroxymethyl-7,8-dihydropteridine:4-aminobenzoate 2-amino-4-hydroxydihydropteridine-6-methenyltransferase (EC 2.5.1.15), encoded by folP [CCASEI_RS12580].
- H2O + GTP -> Formamidopyrimidine nucleoside triphosphate in the cytosol. GTP 8,9-hydrolase (EC 3.5.4.16), encoded by folE [CCASEI_RS12585].
- H2O + Formamidopyrimidine nucleoside triphosphate <-> Formate + H+ + 2,5-Diaminopyrimidine nucleoside triphosphate in the cytosol. formamidopyrimidine nucleoside triphosphate amidohydrolase (EC 3.5.4.16), encoded by folE [CCASEI_RS12585].
- 2,5-Diaminopyrimidine nucleoside triphosphate <-> 2,5-Diamino-6-(5'-triphosphoryl-3',4'-trihydroxy-2'-oxopentyl)- amino-4-oxopyrimidine in the cytosol. 2,5-Diaminopyrimidine nucleoside triphosphate mutase (EC 3.5.4.16), encoded by folE [CCASEI_RS12585].
- 2,5-Diamino-6-(5'-triphosphoryl-3',4'-trihydroxy-2'-oxopentyl)- amino-4-oxopyrimidine -> H2O + 7,8-Dihydroneopterin 3'-triphosphate in the cytosol. 2-Amino-4-hydroxy-6-(erythro-1,2,3-trihydroxypropyl) dihydropteridine triphosphate hydrolase (EC 3.5.4.16), encoded by folE [CCASEI_RS12585].
- 3 H2O + 7,8-Dihydroneopterin 3'-triphosphate -> 3 Phosphate + 3 H+ + Dihydroneopterin in the cytosol. 2-Amino-4-hydroxy-6-(erythro-1,2,3-trihydroxypropyl) dihydropteridine triphosphate phosphohydrolase (alkaline optimum) (EC 3.1.3.1), encoded by CCASEI_RS05615.
- Dihydroneopterin <-> Glycolaldehyde + 6-hydroxymethyl dihydropterin in the cytosol. 2-amino-4-hydroxy-6-(D-erythro-1,2,3-trihydroxypropyl)-7,8-dihydropteridine glycolaldehyde-lyase (EC 4.1.2.25), encoded by folB [CCASEI_RS12575].
- ATP + 6-hydroxymethyl dihydropterin <-> AMP + H+ + 2-Amino-4-hydroxy-6-hydroxymethyl-7-8-dihydropteridinediphosphate in the cytosol. ATP:2-amino-4-hydroxy-6-hydroxymethyl-7,8-dihydropteridine 6'-pyrophosphotransferase (EC 2.7.6.3), encoded by folK [CCASEI_RS12570].

Genes: folP, folB, folE, folK, CCASEI_RS05615, CCASEI_RS12190, CCASEI_RS13140, pabB, CCASEI_RS13950, folC